De Novo Triacylglycerol Biosynthesis TG(8:0/i-12:0/i-20:0) (SMP0102985, PW104025)

Organism: Mus musculus
Category: Metabolic

Summary
A triglyceride (TG, triacylglycerol, TAG, or triacylglyceride) is an ester derived from glycerol and three fatty acids. Triglycerides are the main constituents of body fat in humans and other animals, as well as vegetable fat. They are also present in the blood to enable the bidirectional transference of adipose fat and blood glucose from the liver, and are a major component of human skin oils (Wikipedia). De novo biosynthesis of triglycerides is also known as the phosphatidic acid pathway, and it is mainly associated with the liver and adipose tissue. All membrane-localized enzymes are coloured dark green in the image. First, dihydroxyacetone phosphate (or glycerone phosphate) from glycolysis is used by the cytosolic enzyme glycerol-3-phosphate dehydrogenase [NAD(+)] to synthesize sn-glycerol 3-phosphate. Second, the mitochondrial outer membrane enzyme glycerol-3-phosphate acyltransferase esterifies an acyl-group to the sn-1 position of sn-glycerol 3-phosphate to form 1-acyl-sn-glycerol 3-phosphate (lysophosphatidic acid or LPA). The next three steps are localized to the endoplasmic reticulum membrane. The enzyme 1-acyl-sn-glycerol-3-phosphate acyltransferase converts LPA into phosphatidic acid (1,2-diacyl-sn-glycerol 3-phosphate) by esterifying an acyl-group to the sn-2 position of the glycerol backbone. Next, magnesium-dependent phosphatidate phosphatase catalyzes the conversion of phosphatidic acid into diacylglycerol. Last, the enzyme diacylglycerol O-acyltransferase synthesizes triacylglycerol from diacylglycerol and a fatty acyl-CoA.

Reactions and transport
1. NADH + Dihydroxyacetone phosphate + Hydrogen Ion => NAD + Glycerol 3-phosphate; catalyst: Glycerol-3-phosphate dehydrogenase [NAD(+)], cytoplasmic (Gpd1)
2. Octanoyl-CoA + Glycerol 3-phosphate => Coenzyme A + LPA(8:0/0:0); catalyst: Glycerol-3-phosphate acyltransferase 1, mitochondrial (Gpam)
3. Transport: LPA(8:0/0:0) [Mitochondrial Outer Membrane] => LPA(8:0/0:0) [Endoplasmic Reticulum Membrane]
4. LPA(8:0/0:0) + Isododecanoyl-CoA => Coenzyme A + PA(8:0/i-12:0); catalyst: 1-acyl-sn-glycerol-3-phosphate acyltransferase beta (Agpat2)
5. Water + PA(8:0/i-12:0) => DG(8:0/i-12:0/0:0) + Phosphate; catalyst: Phosphatidate phosphatase LPIN1 (Lpin1)
6. DG(8:0/i-12:0/0:0) + Isoeicosanoyl-CoA => Coenzyme A + TG(8:0/i-12:0/i-20:0); catalyst: Diacylglycerol O-acyltransferase 1 (Dgat1)

Linked pathways
Glycolysis via Dihydroxyacetone phosphate

Proteins
Diacylglycerol O-acyltransferase 1 (Dgat1, Q9Z2A7); Glycerol-3-phosphate acyltransferase 1, mitochondrial (Gpam, Q61586); Phosphatidate phosphatase LPIN1 (Lpin1, Q91ZP3); 1-acyl-sn-glycerol-3-phosphate acyltransferase beta (Agpat2, Q8K3K7); Glycerol-3-phosphate dehydrogenase [NAD(+)], cytoplasmic (Gpd1, P13707)

Metabolites
Coenzyme A; DG(8:0/i-12:0/0:0); Dihydroxyacetone phosphate; Glycerol 3-phosphate; Hydrogen Ion; Isododecanoyl-CoA; Isoeicosanoyl-CoA; LPA(8:0/0:0); NAD; NADH; Octanoyl-CoA; PA(8:0/i-12:0); Phosphate; TG(8:0/i-12:0/i-20:0); Water